AGORA2 Enterococcus faecalis MMH594: Lysine metabolism
Organism: Enterococcus faecalis MMH594
11 reactions and 14 genes.

reaction | equation | compartment | EC | gene rule | PMID
ACCOALYS2: Lysine biosynthesis AAA pathway 2/AcetylCoA to Lysine | N2-Acetyl-L-aminoadipyl-delta-phosphate + NADPH => N2-Acetyl-L-aminoadipate semialdehyde + NADP+ + phosphate | cytosol | - | WP_002381968.1 or EFMMH594_RS16540 | -
CELYSOR: N2-(D-1-carboxylethyl)-L-lysine:NADP+ oxidoreductase (L-lysine-forming) | H2O + Lysopine + NADP+ <=> H+ + L-lysine + NADPH + Pyruvate | cytosol | - | WP_002363318.1 or EFMMH594_RS04285 or EFMMH594_RS06310 or WP_002387085.1 | -
LYSDC: lysine decarboxylase | H+ + L-lysine => 1,5-Diaminopentane + CO2 | cytosol | 4.1.1.18 | - | -
4HTHDS: 4-hydroxy-tetrahydrodipicolinate synthase | L-Aspartate 4-semialdehyde + Pyruvate <=> 4-hydroxy-tetrahydrodipicolinate + H2O + H+ | cytosol | - | 1158653.5.1145.peg | -
4HTHDR: 4-hydroxy-tetrahydrodipicolinate reductase | 4-hydroxy-tetrahydrodipicolinate + H+ + NADH <=> H2O + NAD+ + 2,3,4,5-Tetrahydrodipicolinate | cytosol | - | 1158653.5.1503.peg | -
26DAPLLATi: L,L-diaminopimelate aminotransferase (irreversible) | L-glutamate + H2O + H+ + 2,3,4,5-Tetrahydrodipicolinate => LL-2,6-Diaminoheptanedioate + 2-Oxoglutarate | cytosol | - | 1158653.5.1097.peg | -
DAPE: diaminopimelate epimerase | LL-2,6-Diaminoheptanedioate <=> meso-2,6-Diaminoheptanedioate | cytosol | 5.1.1.7 | EFMMH594_RS07815 or WP_002387689.1 | -
ACEDIPIT: Acetyl-L,L-diaminopimelate aminotransferase | 2-Oxoglutarate + N6-Acetyl-LL-2,6-diaminoheptanedioate <=> N Acetyl L 2 amino 6 oxopimelate + L-glutamate | cytosol | 2.6.1.- | 1158653.5.1098.peg | -
THDPOR: 2,3,4,5-Tetrahydrodipicolinate:NAD+ oxidoreductase | NAD+ + 2,3,4,5-Tetrahydrodipicolinate <=> 2,3-Dihydrodipicolinate + H+ + NADH | cytosol | - | WP_002391225.1 | -
DHDPRy: dihydrodipicolinate reductase (NADPH) | 2,3-Dihydrodipicolinate + H+ + NADPH => NADP+ + 2,3,4,5-Tetrahydrodipicolinate | cytosol | 1.3.1.26 | WP_002391225.1 | -
DAPDAi: N-acetyl-L,L-diaminopimelate deacetylase irreversible | H2O + N6-Acetyl-LL-2,6-diaminoheptanedioate => LL-2,6-Diaminoheptanedioate + Acetate | cytosol | - | 1158653.5.446_17.peg | -